AGORA2 Bacillus cereus BAG6O 2: Reactions with no subsystem
Organism: Bacillus cereus BAG6O 2
24 reactions and 68 genes.

- ADP [cytosol] + 4 H+ [extracellular space] + phosphate [cytosol] → ATP [cytosol] + H2O [cytosol] + 3 H+ [cytosol]. ATP synthase (four protons for one ATP) (EC 3.6.3.14), encoded by unknown gene and IEM_RS13755 and IEM_RS13770 and (IEM_RS11210 or IEM_RS04515 or IEM_RS13790) and IEM_RS13760 and unknown gene and IEM_RS13750 and unknown gene and IEM_RS13765. MetaNetX MNXR81785.
- 2 H+ [cytosol] + 0.5 O2 [cytosol] + Ubiquinol-8 [cytosol] → H2O [cytosol] + 2 H+ [extracellular space] + Ubiquinone-8 [cytosol]. cytochrome oxidase bd (ubiquinol-8: 2 protons) (EC 1.10.3.14), encoded by 1053193.3.2348_17.peg or 1053193.3.2349_19.peg or 1053193.3.2733_17.peg or 1053193.3.2734_19.peg or 1053193.3.3498_19.peg or 1053193.3.3499_17.peg. MetaNetX MNXR55178.
- 4 H+ [cytosol] + Menaquinol 7 [cytosol] + 0.5 O2 [cytosol] → H2O [cytosol] + 4 H+ [extracellular space] + Menaquinone 7 [cytosol]. menaquinol oxidase (7:2 protons) (EC 1.10.3.12), encoded by IEM_RS24525 and IEM_RS24520 and IEM_RS24530 and IEM_RS24535. MetaNetX MNXR94323.
- 2 Ferricytochrome c [cytosol] + H+ [cytosol] + Menaquinol 7 [cytosol] ⇌ 2 Ferrocytochrome C [cytosol] + 3 H+ [extracellular space] + Menaquinone 7 [cytosol]. Cytochrome-c reductase (menaquinol 7: 3 protons) (EC 1.10.2.2), encoded by IEM_RS18840 and IEM_RS18835 and IEM_RS18830. MetaNetX MNXR94321.
- 2 Ferrocytochrome C + 2 H+ + 0.5 O2 → 2 Ferricytochrome c + H2O in the cytosol. cytochrome-c oxidase (2 protons) (EC 1.9.3.1), encoded by IEM_RS07215 or IEM_RS07200 or IEM_RS07210 or IEM_RS07205. MetaNetX MNXR68605.
- 2 Ferrocytochrome C [cytosol] + 6 H+ [cytosol] + 0.5 O2 [cytosol] → 2 Ferricytochrome c [cytosol] + H2O [cytosol] + 4 H+ [extracellular space]. cytochrome-c oxidase (H+/e- = 2) (EC 1.9.3.1), encoded by IEM_RS07210 and IEM_RS07205 and IEM_RS07215 and IEM_RS07200. MetaNetX MNXR80471.
- 2 Fe2+ + H+ + NAD+ ⇌ 2 Fe3+ + NADH in the cytosol. Fe2 NAD oxidoreductase, encoded by IEM_RS16640 or IEM_RS12580. MetaNetX MNXR7459.
- 0.0079397 10-Formyltetrahydrofolate + 0.0079397 2-Demethylmenaquinone 8 + 0.0079397 5-Methyltetrahydrofolate + 0.0079397 acyl carrier protein + 0.0018061 Peptidoglycan polymer (n subunits) + 0.0079397 Adenosylcobalamin + 0.0018061 Anteisoheptadecanoyllipoteichoic acid (n=24), linked, unsubstituted + 0.0018061 Anteisoheptadecanoyllipoteichoic acid (n=24), linked, N-acetyl-D-glucosamine + 0.0018061 Anteisoheptadecanoyllipoteichoic acid (n=24), linked, D-alanine substituted + 0.0018061 Anteisoheptadecanoyllipoteichoic acid (n=24), linked, glucose substituted + 0.26756 L-alanine + 0.0079397 S-Adenosyl-L-methionine + 0.1934 L-arginine + 0.14833 L-asparagine + 0.14833 L-aspartate + 41.2914 ATP + 0.0079397 calcium(2+) + 0.0079397 Chloride + 0.0085871 cardiolipin (tetraoctadecanoyl, n-C18:0) + 0.0085871 cardiolipin (14-methyl-hexadecanoyl, anteiso-C17) + 0.0085871 cardiolipin (15-methyl-hexadecanoyl, iso-C17) + 0.0079397 CoA + 0.0079397 Co2+ + 0.026124 CTP + 0.0079397 Cu2+ + 0.056954 L-cysteine + 0.017336 dATP + 0.0095415 dCTP + 0.0095415 dGTP + DNA replication + 0.017336 dTTP + 0.0079397 FAD + 0.0079397 Fe2+ + 0.0079397 Fe3+ + 0.261 L-glutamine + 0.261 L-glutamate + 0.40933 Glycine + 0.0018061 glycerol teichoic acid (n=45), linked, unsubstituted + 0.0018061 glycerol teichoic acid (n=45), linked, D-ala substituted + 0.0018061 glycerol teichoic acid (n=45), linked, glucose substituted + 0.0079397 Reduced glutathione + 0.042403 GTP + 41.257 H+ + 0.081948 L-histidine + 0.0018061 Isoheptadecanoyllipoteichoic acid (n=24), linked, unsubstituted + 0.0018061 Isoheptadecanoyllipoteichoic acid (n=24), linked, N-acetyl-D-glucosamine + 0.0018061 Isoheptadecanoyllipoteichoic acid (n=24), linked, D-alanine substituted + 0.0018061 Isoheptadecanoyllipoteichoic acid (n=24), linked, glucose substituted + 0.27043 L-isoleucine + 0.0079397 potassium + 0.34746 L-leucine + 0.3237 L-lysine + 0.1135 L-methionine + 0.0079397 magnesium + 0.0079397 Mn2+ + 0.0079397 Menaquinone 8 + 0.0079397 NAD+ + 0.0079397 NADP+ + 0.0085871 phosphatidylethanolamine (dioctadecanoyl, n-C18:0) + 0.0085871 Phosphatidylethanolamine (14-methyl-hexadecanoyl, anteiso-C17) + 0.0085871 Phosphatidylethanolamine (15-methyl-hexadecanoyl, iso-C17) + 0.0085871 Phosphatidylglycerol (dioctadecanoyl, n-C18:0) + 0.0085871 Phosphatidylglycerol (14-methyl-hexadecanoyl, anteiso-C17) + 0.0085871 Phosphatidylglycerol (15-methyl-hexadecanoyl, iso-C17) + 0.17619 L-phenylalanine + 0.0079397 Protoheme + 0.16103 L-proline + Protein biosynthesis + 0.0079397 Putrescine + 0.0079397 Pyridoxal 5-phosphate + 0.0079397 Ubiquinone-8 + 0.0079397 Riboflavin + RNA transcription + 0.21675 L-serine + 0.0079397 Siroheme + 0.0079397 sulfate + 0.0079397 Spermidine + 0.0018061 Stearoyllipoteichoic acid (n=24), linked, unsubstituted + 0.0018061 Stearoyllipoteichoic acid (n=24), linked, N-acetyl-D-glucosamine + 0.0018061 Stearoyllipoteichoic acid (n=24), linked, D-alanine substituted + 0.0018061 Stearoyllipoteichoic acid (n=24), linked, glucose substituted + 0.0018061 minor teichoic acid (acetylgalactosamine glucose phosphate, n=30) + 0.0079397 5,6,7,8-Tetrahydrofolate + 0.0079397 Thiamine diphosphate + 0.18684 L-threonine + 0.054496 L-tryptophan + 0.11104 L-tyrosine + 0.0018061 Undecaprenyl diphosphate + 0.001806 UDP-D-glucuronate + 0.028225 UTP + 0.30772 L-valine + 0.0079397 Zinc → 0.0072242 Peptidoglycan polymer (n-1 subunits) + 41.257 ADP + 0.0079397 apoprotein + Produced biomass + 0.0079397 Cobinamide + 0.0079397 5,6-Dimethylbenzimidazole + 45.354 H2O + 41.2491 phosphate + 0.1849 Diphosphate in the cytosol. bio1, no gene assigned.
- H+ + NADH + Riboflavin → NAD+ + Reduced riboflavin in the cytosol. flavin reductase (NAD) (EC 1.5.1.36, 1.5.1.41), encoded by IEM_RS08400. MetaNetX MNXR82867.
- Reduced ferredoxin + NADP+ → Oxidized ferredoxin + H+ + NADPH in the cytosol. frdo (EC 1.18.1.2), encoded by WP_002113590.1 or WP_002112607.1.
- Hydrogen [cytosol] + 2 H+ [cytosol] + Ubiquinone-8 [cytosol] → 2 H+ [extracellular space] + Ubiquinol-8 [cytosol]. hydrogenase (ubiquinone-8: 2 protons) (EC 1.12.99.6), encoded by unknown genes and (WP_002112915.1 or IEM_RS11375 or IEM_RS17035 or IEM_RS13290 or WP_002112462.1 or WP_002158276.1). MetaNetX MNXR69266.
- H+ + NADH + Ubiquinone-8 → NAD+ + Ubiquinol-8 in the cytosol. NADH dehydrogenase (ubiquinone-8 ) (EC 1.6.5.3), encoded by WP_002112814.1 or WP_002112603.1 or WP_002112618.1 or IEM_RS12665 or WP_002202733.1 or IEM_RS12050 or IEM_RS20200 or IEM_RS12000 or WP_002111567.1. MetaNetX MNXR83430.
- 4.5 H+ [cytosol] + NADH [cytosol] + Ubiquinone-8 [cytosol] → 3.5 H+ [extracellular space] + NAD+ [cytosol] + Ubiquinol-8 [cytosol]. NADH dehydrogenase (ubiquinone-8 & 3.5 protons) (EC 1.6.5.3), encoded by WP_002202730.1 or (IEM_RS13675 and IEM_RS13670 and IEM_RS13685 and IEM_RS13705 and IEM_RS13680 and unknown gene and IEM_RS13725 and unknown gene and IEM_RS13700 and IEM_RS13730 and IEM_RS13690 and unknown gene and IEM_RS13695 and unknown gene). MetaNetX MNXR83431.
- 2-Demethylmenaquinone 8 [cytosol] + 3.8 H+ [cytosol] + NADH [cytosol] → 2-Demethylmenaquinol 8 [cytosol] + 2.8 H+ [extracellular space] + NAD+ [cytosol]. NADH dehydrogenase (demethylmenaquinone-8 & 2.8 protons) (EC 1.6.5.3), encoded by WP_002202730.1. MetaNetX MNXR69517.
- 2-Demethylmenaquinone 8 + H+ + NADH → 2-Demethylmenaquinol 8 + NAD+ in the cytosol. NADH dehydrogenase (demethylmenaquinone-8 & 0 protons) (EC 1.6.5.3), encoded by WP_002112603.1 or WP_002112618.1 or WP_002112814.1 or IEM_RS12000 or IEM_RS12050 or IEM_RS20200 or WP_002111567.1 or WP_002202733.1 or IEM_RS12665. MetaNetX MNXR26765.
- 2 H+ [cytosol] + Nitrate [cytosol] + Ubiquinol-8 [cytosol] → H2O [cytosol] + 2 H+ [extracellular space] + Nitrite [cytosol] + Ubiquinone-8 [cytosol]. Nitrate reductase (Ubiquinol-8) (EC 1.7.99.4), encoded by 1053193.3.3289_3.peg or 1053193.3.3290_4.peg or 1053193.3.3291_2.peg or 1053193.3.3292_1.peg. MetaNetX MNXR55771.
- 5 H+ + 3 NADH + Nitrite → 2 H2O + 3 NAD+ + Ammonium in the cytosol. nitrite Reductase (NADH) (EC 1.7.1.15), encoded by 1053193.3.3277_49.peg or 1053193.3.3278_52.peg. MetaNetX MNXR83471.
- 5 H+ + 3 NADPH + Nitrite → 2 H2O + 3 NADP+ + Ammonium in the cytosol. Nitrite reductase (NADP) (EC 1.7.1.4), encoded by 1053193.3.3277_49.peg or 1053193.3.3278_52.peg. MetaNetX MNXR83472.
- Glycerol 3-phosphate + Chinone ⇌ Dihydroxyacetone phosphate + Hydroquinone in the cytosol. sn-glycerol 3-phosphate:quinone oxidoreductase, encoded by WP_002202891.1 or WP_002158594.1.
- 4 H+ [cytosol] + Menaquinol 8 [cytosol] + 0.5 O2 [cytosol] → H2O [cytosol] + 4 H+ [extracellular space] + Menaquinone 8 [cytosol]. Cytochrome oxidase, proton pump (Menaquinol) (EC 1.10.3.12), encoded by 1053193.3.1491_8.peg or 1053193.3.1492_7.peg or 1053193.3.1493_6.peg or 1053193.3.1494_5.peg.
- H+ + Menaquinone 8 + NADH → Menaquinol 8 + NAD+ in the cytosol. NADH dehydrogenase (menaquinone-8 & 0 protons) (EC 1.6.5.3), encoded by WP_002112814.1 or WP_002112618.1 or WP_002112603.1 or WP_002202733.1 or IEM_RS12665 or WP_002111567.1 or IEM_RS12050 or IEM_RS12000 or IEM_RS20200. MetaNetX MNXR83428.
- 2 H+ [cytosol] + Menaquinol 8 [cytosol] + 0.5 O2 [cytosol] → H2O [cytosol] + 2 H+ [extracellular space] + Menaquinone 8 [cytosol]. cytochrome oxidase bd (menaquinol-8: 2 protons) (EC 1.10.3.12), encoded by 1053193.3.2348_17.peg or 1053193.3.2349_19.peg or 1053193.3.2733_17.peg or 1053193.3.2734_19.peg or 1053193.3.3498_19.peg or 1053193.3.3499_17.peg. MetaNetX MNXR68616.
- 3 H+ [cytosol] + Menaquinone 8 [cytosol] + NADH [cytosol] → 2 H+ [extracellular space] + Menaquinol 8 [cytosol] + NAD+ [cytosol]. NADH dehydrogenase (menaquinone-8 & 2 protons) (EC 1.6.5.3), encoded by WP_002202730.1. MetaNetX MNXR69516.
- 2 H+ [cytosol] + Menaquinol 8 [cytosol] + Nitrate [cytosol] → H2O [cytosol] + 2 H+ [extracellular space] + Menaquinone 8 [cytosol] + Nitrite [cytosol]. Nitrate reductase (Menaquinol-8) (EC 1.7.99.4), encoded by 1053193.3.3289_3.peg or 1053193.3.3290_4.peg or 1053193.3.3291_2.peg or 1053193.3.3292_1.peg. MetaNetX MNXR69545.